Metabolic pathways - Anoxybacillus flavithermus (part 1 of 7)
KEGG pathway afl01100
Organism: Anoxybacillus flavithermus (Prokaryotes > Bacteria > Bacilli > Anoxybacillus)
Derived from the reference map by orthology, which does not show that the pathway is active here.
Class: Pathway map

[Fatty acid biosynthesis, elongation (module M00083, complete in this genome)]
(1) Acetyl-[acyl-carrier protein] + Malonyl-[acyl-carrier protein] <=> Acetoacetyl-[acp]. Acetyl-[acyl-carrier protein] + Malonyl-[acyl-carrier protein] <=> Acetoacetyl-[acp] + CO2 + Acyl-carrier protein (R04355, EC 2.3.1.179). Catalysed by 3-oxoacyl-[acyl-carrier-protein] synthase II: fabF (Aflv_2139).
(2) Acetoacetyl-[acp] <=> (3R)-3-Hydroxybutanoyl-[acyl-carrier protein]. (3R)-3-Hydroxybutanoyl-[acyl-carrier protein] + NADP+ <=> Acetoacetyl-[acp] + NADPH + H+ (R04533, EC 1.1.1.100). Catalysed by 3-oxoacyl-[acyl-carrier protein] reductase: Aflv_0486, Aflv_1536, fabG (Aflv_1772), fabG (Aflv_1935).
(3) (3R)-3-Hydroxybutanoyl-[acyl-carrier protein] <=> But-2-enoyl-[acyl-carrier protein]. (3R)-3-Hydroxybutanoyl-[acyl-carrier protein] <=> But-2-enoyl-[acyl-carrier protein] + H2O (R04428, EC 4.2.1.59). Catalysed by 3-hydroxyacyl-[acyl-carrier-protein] dehydratase: Aflv_2678.
(4) But-2-enoyl-[acyl-carrier protein] <=> Butyryl-[acp]. Butyryl-[acp] + NAD+ <=> But-2-enoyl-[acyl-carrier protein] + NADH + H+ (R04429, EC 1.3.1.9). Catalysed by enoyl-[acyl-carrier protein] reductase I: fabI (Aflv_2107). Alternatively: Butyryl-[acp] + NADP+ <=> But-2-enoyl-[acyl-carrier protein] + NADPH + H+ (R04430, EC 1.3.1.10). Catalysed by enoyl-[acyl-carrier protein] reductase I: fabI.
(5) Butyryl-[acp] + Malonyl-[acyl-carrier protein] <=> 3-Oxohexanoyl-[acp]. Butyryl-[acp] + Malonyl-[acyl-carrier protein] <=> 3-Oxohexanoyl-[acp] + CO2 + Acyl-carrier protein (R04952, EC 2.3.1.179). Catalysed by 3-oxoacyl-[acyl-carrier-protein] synthase II: fabF.
(6) 3-Oxohexanoyl-[acp] <=> (3R)-3-Hydroxyhexanoyl-[acyl-carrier protein]. (3R)-3-Hydroxyhexanoyl-[acyl-carrier protein] + NADP+ <=> 3-Oxohexanoyl-[acp] + NADPH + H+ (R04953, EC 1.1.1.100). Catalysed by 3-oxoacyl-[acyl-carrier protein] reductase: Aflv_0486, Aflv_1536, fabG.
(7) (3R)-3-Hydroxyhexanoyl-[acyl-carrier protein] <=> trans-Hex-2-enoyl-[acp]. (3R)-3-Hydroxyhexanoyl-[acyl-carrier protein] <=> trans-Hex-2-enoyl-[acp] + H2O (R04954, EC 4.2.1.59). Catalysed by 3-hydroxyacyl-[acyl-carrier-protein] dehydratase: Aflv_2678.
(8) trans-Hex-2-enoyl-[acp] <=> Hexanoyl-[acp]. Hexanoyl-[acp] + NAD+ <=> trans-Hex-2-enoyl-[acp] + NADH + H+ (R04955, EC 1.3.1.9). Catalysed by enoyl-[acyl-carrier protein] reductase I: fabI. Alternatively: Hexanoyl-[acp] + NADP+ <=> trans-Hex-2-enoyl-[acp] + NADPH + H+ (R04956, EC 1.3.1.10). Catalysed by enoyl-[acyl-carrier protein] reductase I: fabI.
(9) Hexanoyl-[acp] + Malonyl-[acyl-carrier protein] <=> 3-Oxooctanoyl-[acp]. Hexanoyl-[acp] + Malonyl-[acyl-carrier protein] <=> 3-Oxooctanoyl-[acp] + CO2 + Acyl-carrier protein (R04957, EC 2.3.1.179). Catalysed by 3-oxoacyl-[acyl-carrier-protein] synthase II: fabF.
(10) 3-Oxooctanoyl-[acp] <=> (3R)-3-Hydroxyoctanoyl-[acyl-carrier protein]. (3R)-3-Hydroxyoctanoyl-[acyl-carrier protein] + NADP+ <=> 3-Oxooctanoyl-[acp] + NADPH + H+ (R04536, EC 1.1.1.100). Catalysed by 3-oxoacyl-[acyl-carrier protein] reductase: Aflv_0486, Aflv_1536, fabG.
(11) (3R)-3-Hydroxyoctanoyl-[acyl-carrier protein] <=> trans-Oct-2-enoyl-[acp]. (3R)-3-Hydroxyoctanoyl-[acyl-carrier protein] <=> trans-Oct-2-enoyl-[acp] + H2O (R04537, EC 4.2.1.59). Catalysed by 3-hydroxyacyl-[acyl-carrier-protein] dehydratase: Aflv_2678.
(12) trans-Oct-2-enoyl-[acp] <=> Octanoyl-[acp]. Octanoyl-[acp] + NAD+ <=> trans-Oct-2-enoyl-[acp] + NADH + H+ (R04958, EC 1.3.1.9). Catalysed by enoyl-[acyl-carrier protein] reductase I: fabI. Alternatively: Octanoyl-[acp] + NADP+ <=> trans-Oct-2-enoyl-[acp] + NADPH + H+ (R04959, EC 1.3.1.10). Catalysed by enoyl-[acyl-carrier protein] reductase I: fabI.
(13) Octanoyl-[acp] + Malonyl-[acyl-carrier protein] <=> 3-Oxodecanoyl-[acp]. Octanoyl-[acp] + Malonyl-[acyl-carrier protein] <=> 3-Oxodecanoyl-[acp] + CO2 + Acyl-carrier protein (R04960, EC 2.3.1.179). Catalysed by 3-oxoacyl-[acyl-carrier-protein] synthase II: fabF.
(14) 3-Oxodecanoyl-[acp] <=> (3R)-3-Hydroxydecanoyl-[acyl-carrier protein]. (3R)-3-Hydroxydecanoyl-[acyl-carrier protein] + NADP+ <=> 3-Oxodecanoyl-[acp] + NADPH (R04534, EC 1.1.1.100). Catalysed by 3-oxoacyl-[acyl-carrier protein] reductase: Aflv_0486, Aflv_1536, fabG.
(15) (3R)-3-Hydroxydecanoyl-[acyl-carrier protein] <=> trans-Dec-2-enoyl-[acp]. (3R)-3-Hydroxydecanoyl-[acyl-carrier protein] <=> trans-Dec-2-enoyl-[acp] + H2O (R04535, EC 4.2.1.59). Catalysed by 3-hydroxyacyl-[acyl-carrier-protein] dehydratase: Aflv_2678.
(16) trans-Dec-2-enoyl-[acp] <=> Decanoyl-[acp]. Decanoyl-[acp] + NAD+ <=> trans-Dec-2-enoyl-[acp] + NADH + H+ (R04961, EC 1.3.1.9). Catalysed by enoyl-[acyl-carrier protein] reductase I: fabI. Alternatively: Decanoyl-[acp] + NADP+ <=> trans-Dec-2-enoyl-[acp] + NADPH + H+ (R04962, EC 1.3.1.10). Catalysed by enoyl-[acyl-carrier protein] reductase I: fabI.
(17) Decanoyl-[acp] + Malonyl-[acyl-carrier protein] <=> 3-Oxododecanoyl-[acp]. Decanoyl-[acp] + Malonyl-[acyl-carrier protein] <=> 3-Oxododecanoyl-[acp] + CO2 + Acyl-carrier protein (R04963, EC 2.3.1.179). Catalysed by 3-oxoacyl-[acyl-carrier-protein] synthase II: fabF.
(18) 3-Oxododecanoyl-[acp] <=> (3R)-3-Hydroxydodecanoyl-[acyl-carrier protein]. (3R)-3-Hydroxydodecanoyl-[acyl-carrier protein] + NADP+ <=> 3-Oxododecanoyl-[acp] + NADPH + H+ (R04964, EC 1.1.1.100). Catalysed by 3-oxoacyl-[acyl-carrier protein] reductase: Aflv_0486, Aflv_1536, fabG.
(19) (3R)-3-Hydroxydodecanoyl-[acyl-carrier protein] <=> trans-Dodec-2-enoyl-[acp]. (3R)-3-Hydroxydodecanoyl-[acyl-carrier protein] <=> trans-Dodec-2-enoyl-[acp] + H2O (R04965, EC 4.2.1.59). Catalysed by 3-hydroxyacyl-[acyl-carrier-protein] dehydratase: Aflv_2678.
(20) trans-Dodec-2-enoyl-[acp] <=> Dodecanoyl-[acyl-carrier protein]. Dodecanoyl-[acyl-carrier protein] + NAD+ <=> trans-Dodec-2-enoyl-[acp] + NADH + H+ (R04724, EC 1.3.1.9). Catalysed by enoyl-[acyl-carrier protein] reductase I: fabI. Alternatively: Dodecanoyl-[acyl-carrier protein] + NADP+ <=> trans-Dodec-2-enoyl-[acp] + NADPH + H+ (R04725, EC 1.3.1.10). Catalysed by enoyl-[acyl-carrier protein] reductase I: fabI.
(21) Dodecanoyl-[acyl-carrier protein] + Malonyl-[acyl-carrier protein] <=> 3-Oxotetradecanoyl-[acp]. Dodecanoyl-[acyl-carrier protein] + Malonyl-[acyl-carrier protein] <=> 3-Oxotetradecanoyl-[acp] + CO2 + Acyl-carrier protein (R04726, EC 2.3.1.179). Catalysed by 3-oxoacyl-[acyl-carrier-protein] synthase II: fabF.
(22) 3-Oxotetradecanoyl-[acp] <=> (3R)-3-Hydroxytetradecanoyl-[acyl-carrier protein]. (3R)-3-Hydroxytetradecanoyl-[acyl-carrier protein] + NADP+ <=> 3-Oxotetradecanoyl-[acp] + NADPH + H+ (R04566, EC 1.1.1.100). Catalysed by 3-oxoacyl-[acyl-carrier protein] reductase: Aflv_0486, Aflv_1536, fabG.
(23) (3R)-3-Hydroxytetradecanoyl-[acyl-carrier protein] <=> trans-Tetradec-2-enoyl-[acp]. (3R)-3-Hydroxytetradecanoyl-[acyl-carrier protein] <=> trans-Tetradec-2-enoyl-[acp] + H2O (R04568, EC 4.2.1.59). Catalysed by 3-hydroxyacyl-[acyl-carrier-protein] dehydratase: Aflv_2678.
(24) trans-Tetradec-2-enoyl-[acp] <=> Tetradecanoyl-[acp]. Tetradecanoyl-[acp] + NAD+ <=> trans-Tetradec-2-enoyl-[acp] + NADH + H+ (R04966, EC 1.3.1.9). Catalysed by enoyl-[acyl-carrier protein] reductase I: fabI. Alternatively: Tetradecanoyl-[acp] + NADP+ <=> trans-Tetradec-2-enoyl-[acp] + NADPH + H+ (R04967, EC 1.3.1.10). Catalysed by enoyl-[acyl-carrier protein] reductase I: fabI.
(25) Tetradecanoyl-[acp] + Malonyl-[acyl-carrier protein] <=> 3-Oxohexadecanoyl-[acp]. Tetradecanoyl-[acp] + Malonyl-[acyl-carrier protein] <=> 3-Oxohexadecanoyl-[acp] + CO2 + Acyl-carrier protein (R04968, EC 2.3.1.179). Catalysed by 3-oxoacyl-[acyl-carrier-protein] synthase II: fabF.
(26) 3-Oxohexadecanoyl-[acp] <=> (3R)-3-Hydroxypalmitoyl-[acyl-carrier protein]. (3R)-3-Hydroxypalmitoyl-[acyl-carrier protein] + NADP+ <=> 3-Oxohexadecanoyl-[acp] + NADPH + H+ (R04543, EC 1.1.1.100). Catalysed by 3-oxoacyl-[acyl-carrier protein] reductase: Aflv_0486, Aflv_1536, fabG.
(27) (3R)-3-Hydroxypalmitoyl-[acyl-carrier protein] <=> trans-Hexadec-2-enoyl-[acp]. (3R)-3-Hydroxypalmitoyl-[acyl-carrier protein] <=> trans-Hexadec-2-enoyl-[acp] + H2O (R04544, EC 4.2.1.59). Catalysed by 3-hydroxyacyl-[acyl-carrier-protein] dehydratase: Aflv_2678.
(28) trans-Hexadec-2-enoyl-[acp] <=> Hexadecanoyl-[acp]. Hexadecanoyl-[acp] + NAD+ <=> trans-Hexadec-2-enoyl-[acp] + NADH + H+ (R04969, EC 1.3.1.9). Catalysed by enoyl-[acyl-carrier protein] reductase I: fabI. Alternatively: Hexadecanoyl-[acp] + NADP+ <=> trans-Hexadec-2-enoyl-[acp] + NADPH + H+ (R04970, EC 1.3.1.10). Catalysed by enoyl-[acyl-carrier protein] reductase I: fabI.

[Citrate cycle (TCA cycle, Krebs cycle) (module M00009, complete in this genome)]
(1) Acetyl-CoA + Oxaloacetate <=> Citrate. Citrate + CoA <=> Acetyl-CoA + H2O + Oxaloacetate (R00351, EC 2.3.3.1, 2.3.3.5). Catalysed by citrate synthase: citZ (Aflv_0504).
(2) Citrate <=> Isocitrate. Citrate <=> cis-Aconitate + H2O (R01325, EC 4.2.1.3). Catalysed by aconitate hydratase: citB (Aflv_1492). Then: Isocitrate <=> cis-Aconitate + H2O (R01900, EC 4.2.1.3). Catalysed by aconitate hydratase: citB. Alternatively: Citrate <=> Isocitrate (R01324, EC 4.2.1.3). Catalysed by aconitate hydratase: citB.
(3) Isocitrate <=> 2-Oxoglutarate. Isocitrate + NADP+ <=> Oxalosuccinate + NADPH + H+ (R01899, EC 1.1.1.42). Catalysed by isocitrate dehydrogenase: icd (Aflv_0505). Then: Oxalosuccinate <=> 2-Oxoglutarate + CO2 (R00268, EC 1.1.1.42). Catalysed by isocitrate dehydrogenase: icd. Alternatively: Isocitrate + NADP+ <=> 2-Oxoglutarate + CO2 + NADPH + H+ (R00267, EC 1.1.1.42). Catalysed by isocitrate dehydrogenase: icd.
(4) 2-Oxoglutarate + Enzyme N6-(lipoyl)lysine => [Dihydrolipoyllysine-residue succinyltransferase] S-succinyldihydrolipoyllysine. Reaction R00621 then R03316 or R01700. No gene is listed for this step.
(5) [Dihydrolipoyllysine-residue succinyltransferase] S-succinyldihydrolipoyllysine => Succinyl-CoA + Enzyme N6-(dihydrolipoyl)lysine. Reaction R02570. No gene is listed for this step.
(6) Enzyme N6-(dihydrolipoyl)lysine <=> Enzyme N6-(lipoyl)lysine. Enzyme N6-(dihydrolipoyl)lysine + NAD+ <=> Enzyme N6-(lipoyl)lysine + NADH + H+ (R07618, EC 1.8.1.4). Catalysed by dihydrolipoyl dehydrogenase: lpdV (Aflv_0961), pdhD (Aflv_1891).
- Alternative to steps 4-5: 2-Oxoglutarate <=> Succinyl-CoA. 2 Reduced ferredoxin + Succinyl-CoA + CO2 + 2 H+ <=> 2 Oxidized ferredoxin + 2-Oxoglutarate + CoA (R01197, EC 1.2.7.11, 1.2.7.3). Catalysed by 2-oxoglutarate/2-oxoacid ferredoxin oxidoreductase subunit alpha: Aflv_1525; 2-oxoglutarate/2-oxoacid ferredoxin oxidoreductase subunit beta: Aflv_1524.
(7) Succinyl-CoA <=> Succinate. ATP + Succinate + CoA <=> ADP + Orthophosphate + Succinyl-CoA (R00405, EC 6.2.1.5). Catalysed by succinyl-CoA synthetase alpha subunit: sucD (Aflv_1752); succinyl-CoA synthetase beta subunit: sucC (Aflv_1753).
(8) Succinate <=> Fumarate. Quinone + Succinate <=> Hydroquinone + Fumarate (R02164, EC 1.3.5.1). Catalysed by succinate dehydrogenase flavoprotein subunit: sdhA (Aflv_0581); succinate dehydrogenase iron-sulfur subunit: sdhB (Aflv_0582); succinate dehydrogenase cytochrome b subunit: sdhC (Aflv_0580).
(9) Fumarate <=> (S)-Malate. (S)-Malate <=> Fumarate + H2O (R01082, EC 4.2.1.2). Catalysed by fumarate hydratase, class I: Aflv_0328.
(10) (S)-Malate <=> Oxaloacetate. (S)-Malate + NAD+ <=> Oxaloacetate + NADH + H+ (R00342, EC 1.1.1.37). Catalysed by malate dehydrogenase: mdh (Aflv_0506). Alternatively: (S)-Malate + Quinone <=> Oxaloacetate + Hydroquinone (R00361, EC 1.1.5.4). Catalysed by malate dehydrogenase (quinone): Aflv_1651.

[Valine/isoleucine biosynthesis, pyruvate => valine / 2-oxobutanoate => isoleucine (module M00019, complete in this genome)]
(1) Pyruvate <=> (S)-2-Acetolactate. (S)-2-Acetolactate + CO2 <=> 2 Pyruvate (R00226, EC 2.2.1.6). Catalysed by acetolactate synthase I/II/III large subunit: Aflv_0220, ilvB (Aflv_0591), ilvB (Aflv_1245); acetolactate synthase I/III small subunit: ilvH (Aflv_0592).
(2) (S)-2-Acetolactate <=> 3-Hydroxy-3-methyl-2-oxobutanoic acid (R05071, EC 1.1.1.86). Catalysed by ketol-acid reductoisomerase: ilvC (Aflv_0593).
(3) 3-Hydroxy-3-methyl-2-oxobutanoic acid => (R)-2,3-Dihydroxy-3-methylbutanoate. (R)-2,3-Dihydroxy-3-methylbutanoate + NADP+ <=> 3-Hydroxy-3-methyl-2-oxobutanoic acid + NADPH + H+ (R04440, EC 1.1.1.86). Catalysed by ketol-acid reductoisomerase: ilvC.
- Alternative to steps 2-3: (S)-2-Acetolactate => (R)-2,3-Dihydroxy-3-methylbutanoate. (R)-2,3-Dihydroxy-3-methylbutanoate + NADP+ <=> (S)-2-Acetolactate + NADPH + H+ (R04439, EC 1.1.1.86). Catalysed by ketol-acid reductoisomerase: ilvC.
(4) (R)-2,3-Dihydroxy-3-methylbutanoate <=> 3-Methyl-2-oxobutanoic acid. (R)-2,3-Dihydroxy-3-methylbutanoate <=> 3-Methyl-2-oxobutanoic acid + H2O (R04441, EC 4.2.1.9). Catalysed by dihydroxy-acid dehydratase: ilvD (Aflv_1238).
(5) 3-Methyl-2-oxobutanoic acid <=> L-Valine. L-Valine + 2-Oxoglutarate <=> 3-Methyl-2-oxobutanoic acid + L-Glutamate (R01214, EC 2.6.1.42). Catalysed by branched-chain amino acid aminotransferase: dat (Aflv_0590).
(6) New starting compound: 2-Oxobutanoate <=> (S)-2-Aceto-2-hydroxybutanoate. Pyruvate + 2-Oxobutanoate <=> (S)-2-Aceto-2-hydroxybutanoate + CO2 (R08648, EC 2.2.1.6). Catalysed by acetolactate synthase I/II/III large subunit: Aflv_0220, ilvB; acetolactate synthase I/III small subunit: ilvH.
(7) (S)-2-Aceto-2-hydroxybutanoate <=> (R)-3-Hydroxy-3-methyl-2-oxopentanoate (R05069, EC 1.1.1.86). Catalysed by ketol-acid reductoisomerase: ilvC.
(8) (R)-3-Hydroxy-3-methyl-2-oxopentanoate => (R)-2,3-Dihydroxy-3-methylpentanoate. (R)-2,3-Dihydroxy-3-methylpentanoate + NADP+ <=> (R)-3-Hydroxy-3-methyl-2-oxopentanoate + NADPH + H+ (R05068, EC 1.1.1.86). Catalysed by ketol-acid reductoisomerase: ilvC.
(9) (R)-2,3-Dihydroxy-3-methylpentanoate <=> (S)-3-Methyl-2-oxopentanoic acid. (R)-2,3-Dihydroxy-3-methylpentanoate <=> (S)-3-Methyl-2-oxopentanoic acid + H2O (R05070, EC 4.2.1.9). Catalysed by dihydroxy-acid dehydratase: ilvD.
(10) (S)-3-Methyl-2-oxopentanoic acid <=> L-Isoleucine. L-Isoleucine + 2-Oxoglutarate <=> (S)-3-Methyl-2-oxopentanoic acid + L-Glutamate (R02199, EC 2.6.1.42). Catalysed by branched-chain amino acid aminotransferase: dat.

[De novo purine biosynthesis, PRPP + glutamine => IMP (module M00048, complete in this genome)]
(1) 5-Phospho-alpha-D-ribose 1-diphosphate + L-Glutamine <=> 5-Phosphoribosylamine. 5-Phosphoribosylamine + Diphosphate + L-Glutamate <=> L-Glutamine + 5-Phospho-alpha-D-ribose 1-diphosphate + H2O (R01072, EC 2.4.2.14). Catalysed by amidophosphoribosyltransferase: purF (Aflv_0235).
(2) 5-Phosphoribosylamine <=> 5'-Phosphoribosylglycinamide. ATP + 5-Phosphoribosylamine + Glycine <=> ADP + Orthophosphate + 5'-Phosphoribosylglycinamide (R04144, EC 6.3.4.13). Catalysed by phosphoribosylamine---glycine ligase: purD (Aflv_0239).
(3) 5'-Phosphoribosylglycinamide <=> 5'-Phosphoribosyl-N-formylglycinamide. 10-Formyltetrahydrofolate + 5'-Phosphoribosylglycinamide <=> Tetrahydrofolate + 5'-Phosphoribosyl-N-formylglycinamide (R04325, EC 2.1.2.2). Catalysed by phosphoribosylglycinamide formyltransferase 1: purN (Aflv_0237).
(4) 5'-Phosphoribosyl-N-formylglycinamide <=> 2-(Formamido)-N1-(5'-phosphoribosyl)acetamidine. ATP + 5'-Phosphoribosyl-N-formylglycinamide + L-Glutamine + H2O <=> ADP + Orthophosphate + 2-(Formamido)-N1-(5'-phosphoribosyl)acetamidine + L-Glutamate (R04463, EC 6.3.5.3). Catalysed by phosphoribosylformylglycinamidine synthase subunit PurS: purS (Aflv_0232); phosphoribosylformylglycinamidine synthase subunit PurQ / glutaminase: purQ (Aflv_0233); phosphoribosylformylglycinamidine synthase subunit PurL: purL (Aflv_0234).
(5) 2-(Formamido)-N1-(5'-phosphoribosyl)acetamidine <=> Aminoimidazole ribotide. ATP + 2-(Formamido)-N1-(5'-phosphoribosyl)acetamidine <=> ADP + Orthophosphate + Aminoimidazole ribotide (R04208, EC 6.3.3.1). Catalysed by phosphoribosylformylglycinamidine cyclo-ligase: purM (Aflv_0236).
(6) Aminoimidazole ribotide <=> 5-Carboxyamino-1-(5-phospho-D-ribosyl)imidazole. ATP + Aminoimidazole ribotide + HCO3- <=> ADP + Orthophosphate + 5-Carboxyamino-1-(5-phospho-D-ribosyl)imidazole (R07404, EC 6.3.4.18). Catalysed by 5-(carboxyamino)imidazole ribonucleotide synthase: purK (Aflv_0229).
(7) 5-Carboxyamino-1-(5-phospho-D-ribosyl)imidazole <=> 1-(5-Phospho-D-ribosyl)-5-amino-4-imidazolecarboxylate (R07405, EC 5.4.99.18). Catalysed by 5-(carboxyamino)imidazole ribonucleotide mutase: purE (Aflv_0228).
(8) 1-(5-Phospho-D-ribosyl)-5-amino-4-imidazolecarboxylate <=> 1-(5'-Phosphoribosyl)-5-amino-4-(N-succinocarboxamide)-imidazole. ATP + 1-(5-Phospho-D-ribosyl)-5-amino-4-imidazolecarboxylate + L-Aspartate <=> ADP + Orthophosphate + 1-(5'-Phosphoribosyl)-5-amino-4-(N-succinocarboxamide)-imidazole (R04591, EC 6.3.2.6). Catalysed by phosphoribosylaminoimidazole-succinocarboxamide synthase: purC (Aflv_0231).
(9) 1-(5'-Phosphoribosyl)-5-amino-4-(N-succinocarboxamide)-imidazole <=> 1-(5'-Phosphoribosyl)-5-amino-4-imidazolecarboxamide. 1-(5'-Phosphoribosyl)-5-amino-4-(N-succinocarboxamide)-imidazole <=> Fumarate + 1-(5'-Phosphoribosyl)-5-amino-4-imidazolecarboxamide (R04559, EC 4.3.2.2). Catalysed by adenylosuccinate lyase: purB (Aflv_0230).
(10) 1-(5'-Phosphoribosyl)-5-amino-4-imidazolecarboxamide <=> 1-(5'-Phosphoribosyl)-5-formamido-4-imidazolecarboxamide. 10-Formyltetrahydrofolate + 1-(5'-Phosphoribosyl)-5-amino-4-imidazolecarboxamide <=> Tetrahydrofolate + 1-(5'-Phosphoribosyl)-5-formamido-4-imidazolecarboxamide (R04560, EC 2.1.2.3). Catalysed by phosphoribosylaminoimidazolecarboxamide formyltransferase / IMP cyclohydrolase: purH (Aflv_0238).
(11) 1-(5'-Phosphoribosyl)-5-formamido-4-imidazolecarboxamide <=> IMP. IMP + H2O <=> 1-(5'-Phosphoribosyl)-5-formamido-4-imidazolecarboxamide (R01127, EC 3.5.4.10). Catalysed by phosphoribosylaminoimidazolecarboxamide formyltransferase / IMP cyclohydrolase: purH.

[Methionine salvage pathway (module M00034, complete in this genome)]
(1) L-Methionine <=> S-Adenosyl-L-methionine. Orthophosphate + Diphosphate + S-Adenosyl-L-methionine <=> ATP + L-Methionine + H2O (R00177, EC 2.5.1.6). Catalysed by S-adenosylmethionine synthetase: metK (Aflv_0414).
(2) S-Adenosyl-L-methionine <=> S-Adenosylmethioninamine. S-Adenosyl-L-methionine + H+ <=> S-Adenosylmethioninamine + CO2 (R00178, EC 4.1.1.50). Catalysed by S-adenosylmethionine decarboxylase: speD (Aflv_0515), Aflv_1166.
(3) S-Adenosylmethioninamine <=> 5'-Methylthioadenosine. S-Adenosylmethioninamine + Putrescine <=> 5'-Methylthioadenosine + Spermidine (R01920, EC 2.5.1.16). Catalysed by spermidine synthase: speE (Aflv_1437), speE (Aflv_2750).
(4) 5'-Methylthioadenosine <=> 5-Methylthio-D-ribose. 5'-Methylthioadenosine + H2O <=> Adenine + 5-Methylthio-D-ribose (R01401, EC 3.2.2.9). Catalysed by adenosylhomocysteine nucleosidase: mtn (Aflv_0759).
(5) 5-Methylthio-D-ribose <=> S-Methyl-5-thio-D-ribose 1-phosphate. ATP + 5-Methylthio-D-ribose <=> ADP + S-Methyl-5-thio-D-ribose 1-phosphate (R04143, EC 2.7.1.100). Catalysed by 5-methylthioribose kinase: Aflv_2000.
- Alternative to steps 4-5: 5'-Methylthioadenosine <=> S-Methyl-5-thio-D-ribose 1-phosphate. 5'-Methylthioadenosine + Orthophosphate <=> Adenine + S-Methyl-5-thio-D-ribose 1-phosphate (R01402, EC 2.4.2.28). Catalysed by purine-nucleoside/S-methyl-5'-thioadenosine phosphorylase / adenosine deaminase: Aflv_1818.
(6) S-Methyl-5-thio-D-ribose 1-phosphate <=> S-Methyl-5-thio-D-ribulose 1-phosphate (R04420, EC 5.3.1.23). Catalysed by methylthioribose-1-phosphate isomerase: Aflv_2001.
(7) S-Methyl-5-thio-D-ribulose 1-phosphate <=> 2,3-Diketo-5-methylthiopentyl-1-phosphate. S-Methyl-5-thio-D-ribulose 1-phosphate <=> 2,3-Diketo-5-methylthiopentyl-1-phosphate + H2O (R07392, EC 4.2.1.109). Catalysed by methylthioribulose-1-phosphate dehydratase: Aflv_1995.
(8) 2,3-Diketo-5-methylthiopentyl-1-phosphate <=> 2-Hydroxy-3-keto-5-methylthiopentenyl-1-phosphate (R07393, EC 5.3.2.5). Catalysed by 2,3-diketo-5-methylthiopentyl-1-phosphate enolase: Aflv_1997.
(9) 2-Hydroxy-3-keto-5-methylthiopentenyl-1-phosphate <=> 1,2-Dihydroxy-5-(methylthio)pent-1-en-3-one. 2-Hydroxy-3-keto-5-methylthiopentenyl-1-phosphate + H2O <=> 1,2-Dihydroxy-5-(methylthio)pent-1-en-3-one + Orthophosphate (R07394, EC 3.1.3.87). Catalysed by 2-hydroxy-3-keto-5-methylthiopentenyl-1-phosphate phosphatase: Aflv_1551, Aflv_1996.
(10) 1,2-Dihydroxy-5-(methylthio)pent-1-en-3-one <=> 4-Methylthio-2-oxobutanoic acid. 1,2-Dihydroxy-5-(methylthio)pent-1-en-3-one + Oxygen <=> 4-Methylthio-2-oxobutanoic acid + Formate (R07364, EC 1.13.11.54). Catalysed by 1,2-dihydroxy-3-keto-5-methylthiopentene dioxygenase: Aflv_1994.
(11) 4-Methylthio-2-oxobutanoic acid => L-Methionine. L-Glutamine + 4-Methylthio-2-oxobutanoic acid <=> 2-Oxoglutaramate + L-Methionine (R12507, EC 2.6.1.117). Catalysed by L-glutamine---4-(methylsulfanyl)-2-oxobutanoate aminotransferase: Aflv_1998.

[Glycolysis (Embden-Meyerhof pathway), glucose => pyruvate (module M00001, complete in this genome)]
(1) alpha-D-Glucose <=> alpha-D-Glucose 6-phosphate. ATP + alpha-D-Glucose <=> ADP + alpha-D-Glucose 6-phosphate (R01786, EC 2.7.1.2). Catalysed by glucokinase: glcK (Aflv_0895).
(2) alpha-D-Glucose 6-phosphate <=> D-Fructose 6-phosphate (R13199, EC 5.3.1.9). Catalysed by glucose-6-phosphate isomerase: pgi (Aflv_2385).
(3) D-Fructose 6-phosphate <=> D-Fructose 1,6-bisphosphate. ATP + D-Fructose 6-phosphate <=> ADP + D-Fructose 1,6-bisphosphate (R00756, EC 2.7.1.11). Catalysed by 6-phosphofructokinase 1: pfkA (Aflv_0499).
(4) D-Fructose 1,6-bisphosphate <=> Glycerone phosphate + D-Glyceraldehyde 3-phosphate (R01068, EC 4.1.2.13). Catalysed by fructose-bisphosphate aldolase, class II: fbaA (Aflv_2729).
(5) Glycerone phosphate <=> D-Glyceraldehyde 3-phosphate. D-Glyceraldehyde 3-phosphate <=> Glycerone phosphate (R01015, EC 5.3.1.1). Catalysed by triosephosphate isomerase (TIM): tpiA (Aflv_2516).
(6) D-Glyceraldehyde 3-phosphate <=> 3-Phospho-D-glyceroyl phosphate. D-Glyceraldehyde 3-phosphate + Orthophosphate + NAD+ <=> 3-Phospho-D-glyceroyl phosphate + NADH + H+ (R01061, EC 1.2.1.12, 1.2.1.59). Catalysed by glyceraldehyde 3-phosphate dehydrogenase (phosphorylating): gapA (Aflv_2518); glyceraldehyde-3-phosphate dehydrogenase (NAD(P)+) (phosphorylating): gapB (Aflv_0514). Alternatively: D-Glyceraldehyde 3-phosphate + Orthophosphate + NADP+ <=> 3-Phospho-D-glyceroyl phosphate + NADPH + H+ (R01063, EC 1.2.1.59). Catalysed by glyceraldehyde-3-phosphate dehydrogenase (NAD(P)+) (phosphorylating): gapB.
(7) 3-Phospho-D-glyceroyl phosphate <=> 3-Phospho-D-glycerate. ATP + 3-Phospho-D-glycerate <=> ADP + 3-Phospho-D-glyceroyl phosphate (R01512, EC 2.7.2.3). Catalysed by phosphoglycerate kinase: pgk (Aflv_2517).
(8) 3-Phospho-D-glycerate <=> 2-Phospho-D-glycerate. 2-Phospho-D-glycerate <=> 3-Phospho-D-glycerate (R01518, EC 5.4.2.12). Catalysed by 2,3-bisphosphoglycerate-independent phosphoglycerate mutase: pgm (Aflv_2515).
(9) 2-Phospho-D-glycerate <=> Phosphoenolpyruvate. 2-Phospho-D-glycerate <=> Phosphoenolpyruvate + H2O (R00658, EC 4.2.1.11). Catalysed by enolase 1/2/3: eno (Aflv_2514).
(10) Phosphoenolpyruvate <=> Pyruvate. ATP + Pyruvate <=> ADP + Phosphoenolpyruvate (R00200, EC 2.7.1.40). Catalysed by pyruvate kinase: Aflv_0500.

[Histidine biosynthesis, PRPP => histidine (module M00026, complete in this genome)]
(1) 5-Phospho-alpha-D-ribose 1-diphosphate <=> 1-(5-Phospho-D-ribosyl)-ATP. 1-(5-Phospho-D-ribosyl)-ATP + Diphosphate <=> ATP + 5-Phospho-alpha-D-ribose 1-diphosphate (R01071, EC 2.4.2.17). Catalysed by ATP phosphoribosyltransferase: hisG (Aflv_2536); ATP phosphoribosyltransferase regulatory subunit: hisZ (Aflv_2537).
(2) 1-(5-Phospho-D-ribosyl)-ATP <=> Phosphoribosyl-AMP. 1-(5-Phospho-D-ribosyl)-ATP + H2O <=> Phosphoribosyl-AMP + Diphosphate (R04035, EC 3.6.1.31). Catalysed by phosphoribosyl-AMP cyclohydrolase / phosphoribosyl-ATP pyrophosphohydrolase: hisI (Aflv_2530).
(3) Phosphoribosyl-AMP <=> 5-(5-Phospho-D-ribosylaminoformimino)-1-(5-phosphoribosyl)-imidazole-4-carboxamide. Phosphoribosyl-AMP + H2O <=> 5-(5-Phospho-D-ribosylaminoformimino)-1-(5-phosphoribosyl)-imidazole-4-carboxamide (R04037, EC 3.5.4.19). Catalysed by phosphoribosyl-AMP cyclohydrolase / phosphoribosyl-ATP pyrophosphohydrolase: hisI.
(4) 5-(5-Phospho-D-ribosylaminoformimino)-1-(5-phosphoribosyl)-imidazole-4-carboxamide <=> N-(5'-Phospho-D-1'-ribulosylformimino)-5-amino-1-(5''-phospho-D-ribosyl)-4-imidazolecarboxamide (R04640, EC 5.3.1.16). Catalysed by phosphoribosylformimino-5-aminoimidazole carboxamide ribotide isomerase: hisA (Aflv_2532).
(5) N-(5'-Phospho-D-1'-ribulosylformimino)-5-amino-1-(5''-phospho-D-ribosyl)-4-imidazolecarboxamide <=> D-erythro-1-(Imidazol-4-yl)glycerol 3-phosphate. N-(5'-Phospho-D-1'-ribulosylformimino)-5-amino-1-(5''-phospho-D-ribosyl)-4-imidazolecarboxamide + L-Glutamine <=> D-erythro-1-(Imidazol-4-yl)glycerol 3-phosphate + 1-(5'-Phosphoribosyl)-5-amino-4-imidazolecarboxamide + L-Glutamate (R04558, EC 4.3.2.10). Catalysed by imidazole glycerol-phosphate synthase subunit HisF: hisF (Aflv_2531); imidazole glycerol-phosphate synthase subunit HisH: hisH (Aflv_2533).
(6) D-erythro-1-(Imidazol-4-yl)glycerol 3-phosphate <=> 3-(Imidazol-4-yl)-2-oxopropyl phosphate. D-erythro-1-(Imidazol-4-yl)glycerol 3-phosphate <=> 3-(Imidazol-4-yl)-2-oxopropyl phosphate + H2O (R03457, EC 4.2.1.19). Catalysed by imidazoleglycerol-phosphate dehydratase: hisB (Aflv_2534).
(7) 3-(Imidazol-4-yl)-2-oxopropyl phosphate <=> L-Histidinol phosphate. L-Histidinol phosphate + 2-Oxoglutarate <=> 3-(Imidazol-4-yl)-2-oxopropyl phosphate + L-Glutamate (R03243, EC 2.6.1.9). Catalysed by histidinol-phosphate aminotransferase: hisC (Aflv_1107).
(8) L-Histidinol phosphate <=> L-Histidinol. L-Histidinol phosphate + H2O <=> L-Histidinol + Orthophosphate (R03013, EC 3.1.3.15). Catalysed by histidinol-phosphatase (PHP family): hisJ (Aflv_0468), hisJ (Aflv_1054).
(9) L-Histidinol <=> L-Histidinal. L-Histidinol + NAD+ <=> L-Histidinal + NADH + H+ (R03012, EC 1.1.1.23). Catalysed by histidinol dehydrogenase: hisD (Aflv_2535).
(10) L-Histidinal <=> L-Histidine. L-Histidinal + H2O + NAD+ <=> L-Histidine + NADH + H+ (R01163, EC 1.1.1.23). Catalysed by histidinol dehydrogenase: hisD.

[Lysine biosynthesis, acetyl-DAP pathway, aspartate => lysine (module M00525, complete in this genome)]
(1) L-Aspartate <=> 4-Phospho-L-aspartate. ATP + L-Aspartate <=> ADP + 4-Phospho-L-aspartate (R00480, EC 2.7.2.4). Catalysed by aspartate kinase: dapG (Aflv_1682), Aflv_2648.
(2) 4-Phospho-L-aspartate <=> L-Aspartate 4-semialdehyde. L-Aspartate 4-semialdehyde + Orthophosphate + NADP+ <=> 4-Phospho-L-aspartate + NADPH + H+ (R02291, EC 1.2.1.11). Catalysed by aspartate-semialdehyde dehydrogenase: asd (Aflv_1683).
(3) L-Aspartate 4-semialdehyde <=> (2S,4S)-4-Hydroxy-2,3,4,5-tetrahydrodipicolinate. L-Aspartate 4-semialdehyde + Pyruvate <=> (2S,4S)-4-Hydroxy-2,3,4,5-tetrahydrodipicolinate + H2O (R10147, EC 4.3.3.7). Catalysed by 4-hydroxy-tetrahydrodipicolinate synthase: dapA (Aflv_1681).
(4) (2S,4S)-4-Hydroxy-2,3,4,5-tetrahydrodipicolinate <=> 2,3,4,5-Tetrahydrodipicolinate. 2,3,4,5-Tetrahydrodipicolinate + NAD+ + H2O <=> (2S,4S)-4-Hydroxy-2,3,4,5-tetrahydrodipicolinate + NADH + H+ (R04198, EC 1.17.1.8). Catalysed by 4-hydroxy-tetrahydrodipicolinate reductase: dapB (Aflv_1120). Alternatively: 2,3,4,5-Tetrahydrodipicolinate + NADP+ + H2O <=> (2S,4S)-4-Hydroxy-2,3,4,5-tetrahydrodipicolinate + NADPH + H+ (R04199, EC 1.17.1.8). Catalysed by 4-hydroxy-tetrahydrodipicolinate reductase: dapB.
(5) 2,3,4,5-Tetrahydrodipicolinate <=> N-Acetyl-L-2-amino-6-oxopimelate. 2,3,4,5-Tetrahydrodipicolinate + Acetyl-CoA + H2O <=> N-Acetyl-L-2-amino-6-oxopimelate + CoA (R04364, EC 2.3.1.89). Catalysed by tetrahydrodipicolinate N-acetyltransferase: Aflv_1904.
(6) N-Acetyl-L-2-amino-6-oxopimelate <=> N6-Acetyl-LL-2,6-diaminoheptanedioate. N6-Acetyl-LL-2,6-diaminoheptanedioate + 2-Oxoglutarate <=> N-Acetyl-L-2-amino-6-oxopimelate + L-Glutamate (R04467, EC 2.6.1.-). Catalysed by aminotransferase: patA (Aflv_1933).
(7) N6-Acetyl-LL-2,6-diaminoheptanedioate <=> LL-2,6-Diaminoheptanedioate. N6-Acetyl-LL-2,6-diaminoheptanedioate + H2O <=> Acetate + LL-2,6-Diaminoheptanedioate (R02733, EC 3.5.1.47). Catalysed by N-acetyldiaminopimelate deacetylase: Aflv_1903.
(8) LL-2,6-Diaminoheptanedioate <=> meso-2,6-Diaminoheptanedioate (R02735, EC 5.1.1.7). Catalysed by diaminopimelate epimerase: dapF (Aflv_2406).
(9) meso-2,6-Diaminoheptanedioate <=> L-Lysine. meso-2,6-Diaminoheptanedioate <=> L-Lysine + CO2 (R00451, EC 4.1.1.20). Catalysed by diaminopimelate decarboxylase: lysA (Aflv_1012).

[Cobalamin biosynthesis, cobyrinate a,c-diamide => cobalamin (module M00122, complete in this genome)]
(1) Cob(II)yrinate a,c diamide <=> Adenosyl cobyrinate a,c diamide. 2 ATP + 2 Cob(II)yrinate a,c diamide + [Reduced NADPH---hemoprotein reductase] <=> 2 Triphosphate + 2 Adenosyl cobyrinate a,c diamide + [Oxidized NADPH---hemoprotein reductase] (R12184, EC 2.5.1.17). Catalysed by cob(I)alamin adenosyltransferase: Aflv_1050; cob(I)alamin adenosyltransferase: Aflv_2167.
